Pyrimidine catabolism in Streptococcus pneumoniae 2061617
Subsystem of AGORA2 Streptococcus pneumoniae 2061617, a genome-scale metabolic model of Streptococcus pneumoniae 2061617, version 2.01. It holds 7 reactions and 7 genes.

1. DCMP Deaminase (DCMPDA), EC 3.5.4.12
   dCMP + H2O + H+ <-> dUMP + Ammonium  (cytosol)
   Genes: AMCSP02_RS06790

2. Deoxycytidine Deaminase (DCYTD), EC 3.5.4.5
   Deoxycytidine + H2O + H+ -> Deoxyuridine + Ammonium  (cytosol)
   Genes: AMCSP02_RS07225

3. NAD dependent dihydoorotic acid dehydrogenase (DHORDnad)
   (S)-dihydroorotate + NAD+ -> H+ + NADH + Orotate  (cytosol)
   Genes: 914130.3.958_11.peg

4. DUTP Diphosphatase (DUTPDP), EC 3.6.1.-, 3.6.1.23, 3.6.1.9
   dUTP + H2O -> dUMP + H+ + Diphosphate  (cytosol)
   Genes: AMCSP02_RS13545 or AMCSP02_RS03690

5. Cytidine Deaminase (CYTD), EC 3.5.4.5
   Cytidine + H2O + H+ -> Ammonium + Uridine  (cytosol)
   Genes: AMCSP02_RS07225

6. Pyrimidine-Nucleoside Phosphorylase (Uracil) (PYNP2r), EC 2.4.2.2, 2.4.2.3
   phosphate + Uridine <-> alpha-D-Ribose 1-phosphate + uracil  (cytosol)
   Genes: AMCSP02_RS07215 or AMCSP02_RS0102265

7. pyrimidine nucleoside phosphorylase cytosine (PYNP1r), EC 2.4.2.2
   cytosine + alpha-D-Ribose 1-phosphate <-> Cytidine + phosphate  (cytosol)
   Genes: AMCSP02_RS07215

Genes: AMCSP02_RS07225, AMCSP02_RS06790, 914130.3.958_11.peg, AMCSP02_RS13545, AMCSP02_RS03690, AMCSP02_RS07215, AMCSP02_RS0102265